One subsystem of combined_model (LewisLabUCSD/celegans_reconciliation), a genome-scale metabolic model of an organism or community that the file does not name: 6 reactions and 2 genes.

reaction | equation | compartment | EC | gene rule | PMID
chitinase | chitodextrin → H2O + chitin | cytosol | 3.2.1.14 | cht-1 | -
RXN909_278_c | H2O + chitin → N-Acetyl-D-glucosamine | cytosol | 3.2.1.14 | cht-1 | -
chitotriose synthase | H2O + chitodextrin → chitotriose | cytosol | 3.2.1.14 | cht-1 | -
chitotriose β-N-acetylglucosaminidase | H2O + chitotriose → N-Acetyl-D-glucosamine + N,N-diacetylchitobiose | cytosol | 3.2.1.52 | hex-1 | -
N,N'-diacetylchitobiose                        β-N-acetylglucosaminidase | H2O + N,N-diacetylchitobiose → 2 N-Acetyl-D-glucosamine | cytosol | 3.2.1.52 | hex-1 | -
N,N'-diacetylchitobiose synthase | H2O + chitodextrin → N,N-diacetylchitobiose | cytosol | 3.2.1.14 | cht-1 | -

Subsystem: chitin degradation